miBC2022_Adlercreutzia_aquisgranensis_DSM108611-draft (thh32/MiMiC2): reductive TCA cycle I
Organism: an organism or community that the file does not name
16 reactions and 6 genes.

reaction | equation | compartment | EC | gene rule | PMID
(S)-malate:NAD+ oxidoreductase | NAD + L-Malate <-> H+ + NADH + Oxaloacetate | cytosol | 1.1.1.37 | NODE_11_length_131624_cov_385.780763_109542_110462 | -
citrate hydroxymutase | Citrate <-> Isocitrate | cytosol | 4.2.1.3, 4.2.1.4 | NODE_8_length_153514_cov_386.086205_152390_149760 | -
Isocitrate:NADP+ oxidoreductase (decarboxylating) | NADP + Isocitrate -> CO2 + 2-Oxoglutarate + NADPH | cytosol | 1.1.1.42 | NODE_4_length_210001_cov_364.168847_48768_49964 | -
Isocitrate:NADP+ oxidoreductase (decarboxylating) | NADP + Isocitrate <-> H+ + NADPH + Oxalosuccinate | cytosol | 1.1.1.42 | NODE_4_length_210001_cov_364.168847_48768_49964 | -
oxalosuccinate carboxy-lyase (2-oxoglutarate-forming) | H+ + Oxalosuccinate -> CO2 + 2-Oxoglutarate | cytosol | 1.1.1.42 | NODE_4_length_210001_cov_364.168847_48768_49964 | -
Isocitrate:NADP+ oxidoreductase | NADP + D-threo-Isocitric acid <-> H+ + NADPH + Oxalosuccinate | cytosol | 1.1.1.42 | NODE_4_length_210001_cov_364.168847_48768_49964 | -
Isocitrate:NADP+ oxidoreductase | NADP + D-erythro-Isocitric acid <-> H+ + NADPH + Oxalosuccinate | cytosol | 1.1.1.42 | NODE_4_length_210001_cov_364.168847_48768_49964 | -
isocitrate hydro-lyase (cis-aconitate-forming) | Isocitrate <-> H2O + cis-Aconitate | cytosol | 4.2.1.3, 4.2.1.4 | NODE_8_length_153514_cov_386.086205_152390_149760 | -
citrate hydro-lyase (cis-aconitate-forming) | Citrate <-> H2O + cis-Aconitate | cytosol | 4.2.1.3, 4.2.1.4 | NODE_8_length_153514_cov_386.086205_152390_149760 | -
isocitrate hydro-lyase (cis-aconitate-forming) | D-threo-Isocitric acid <-> H2O + cis-Aconitate | cytosol | 4.2.1.3, 4.2.1.4 | NODE_8_length_153514_cov_386.086205_152390_149760 | -
isocitrate hydro-lyase (cis-aconitate-forming) | D-erythro-Isocitric acid <-> H2O + cis-Aconitate | cytosol | 4.2.1.3, 4.2.1.4 | NODE_8_length_153514_cov_386.086205_152390_149760 | -
pyruvate ferredoxin oxidoreductase | CO2 + H+ + Acetyl-CoA + 2 Reducedferredoxin <-> Pyruvate + CoA + 2 Oxidizedferredoxin | cytosol | 1.2.7.1 | (NODE_14_length_88975_cov_377.936635_66032_62499 or NODE_8_length_153514_cov_386.086205_22486_18887) and NODE_2_length_231501_cov_405.541759_175921_177087 | -
citrate hydroxymutase | Citrate <-> D-threo-Isocitric acid | cytosol | 4.2.1.3, 4.2.1.4 | NODE_8_length_153514_cov_386.086205_152390_149760 | -
Isocitrate:NADP+ oxidoreductase (decarboxylating) | NADP + D-threo-Isocitric acid -> CO2 + 2-Oxoglutarate + NADPH | cytosol | 1.1.1.42 | NODE_4_length_210001_cov_364.168847_48768_49964 | -
citrate hydroxymutase | Citrate <-> D-erythro-Isocitric acid | cytosol | 4.2.1.3, 4.2.1.4 | NODE_8_length_153514_cov_386.086205_152390_149760 | -
Isocitrate:NADP+ oxidoreductase (decarboxylating) | NADP + D-erythro-Isocitric acid -> CO2 + 2-Oxoglutarate + NADPH | cytosol | 1.1.1.42 | NODE_4_length_210001_cov_364.168847_48768_49964 | -